One subsystem of Mada85 (Talon-Jost/SynCom), a genome-scale metabolic model of an organism or community that the file does not name: 4 reactions and 1 gene.

1. GMP:diphosphate 5-phospho-alpha-D-ribosyltransferase, EC 2.4.2.8
   PRPP + Guanine => PPi + H+ + GMP  (cytosol)

2. Adenosine ribohydrolase, EC 3.2.2.1
   H2O + Adenosine => Adenine + D-Ribose  (cytosol)
   Genes: gnl_DSMZ_unitig_0_quiver_consensus_3122201_3122692

3. AMP:diphosphate phospho-D-ribosyltransferase, EC 2.4.2.8
   PRPP + Adenine => PPi + H+ + AMP  (cytosol)

4. Adenosine ribohydrolase, EC 3.2.2.1
   H2O + Adenosine <=> Adenine + beta-D-Ribofuranose  (cytosol)
   Genes: gnl_DSMZ_unitig_0_quiver_consensus_3122201_3122692

Subsystem: adenine and adenosine salvage II